A KEGG organism pathway
Organism: Thermodesulfovibrio yellowstonii (Prokaryotes > Bacteria > Nitrospirota > Thermodesulfovibrio)
Genes are placed on KEGG's reference pathway by orthology. The organism may not use every step.

Reaction sequence 1:
Step 1: D-Fructose 6-phosphate + D-Glyceraldehyde 3-phosphate <=> D-Erythrose 4-phosphate + D-Xylulose 5-phosphate (R01067, EC 2.2.1.1). Catalysed by transketolase: THEYE_A0954, THEYE_A1485, THEYE_A1486, THEYE_A1519, THEYE_A1520.
Step 2: D-Erythrose 4-phosphate + D-Fructose 6-phosphate <=> Sedoheptulose 7-phosphate + D-Glyceraldehyde 3-phosphate. Sedoheptulose 7-phosphate + D-Glyceraldehyde 3-phosphate <=> D-Erythrose 4-phosphate + D-Fructose 6-phosphate (R08575, EC 2.2.1.2). Catalysed by transaldolase: THEYE_A0167.
Step 3: Sedoheptulose 7-phosphate + D-Glyceraldehyde 3-phosphate <=> D-Ribose 5-phosphate + D-Xylulose 5-phosphate (R01641, EC 2.2.1.1). Catalysed by transketolase: THEYE_A0954, THEYE_A1485, THEYE_A1486, THEYE_A1519, THEYE_A1520.
Step 4: D-Xylulose 5-phosphate <=> D-Ribulose 5-phosphate. D-Ribulose 5-phosphate <=> D-Xylulose 5-phosphate (R01529, EC 5.1.3.1). Catalysed by ribulose-phosphate 3-epimerase: rpe (THEYE_A0324).
Step 5: D-Ribulose 5-phosphate <=> D-Ribose 5-phosphate. D-Ribose 5-phosphate <=> D-Ribulose 5-phosphate (R01056, EC 5.3.1.6). Catalysed by ribose 5-phosphate isomerase B: rpiB (THEYE_A1386).

Reaction sequence 2:
Step 1: Sulfate <=> Adenylyl sulfate. ATP + Sulfate <=> Diphosphate + Adenylyl sulfate (R00529, EC 2.7.7.4). Catalysed by sulfate adenylyltransferase: sat (THEYE_A1835).
Step 2: Adenylyl sulfate <=> Sulfite. AMP + Sulfite + FAD <=> Adenylyl sulfate + FADH2 (R08553, EC 1.8.99.2). Catalysed by adenylylsulfate reductase, subunit A: aprA (THEYE_A1832); adenylylsulfate reductase, subunit B: aprB (THEYE_A1833).
Step 3: Sulfite <=> Protein-trisulfide. Protein-trisulfide + NAD+ + 3 H2O <=> Protein dithiol + Sulfite + NADH + H+ (R00861, EC 1.8.1.22). Catalysed by dissimilatory sulfite reductase alpha subunit: dsrA (THEYE_A1994); dissimilatory sulfite reductase beta subunit: dsrB (THEYE_A1995).
Step 4: Protein-trisulfide <=> Hydrogen sulfide. Hydrogen sulfide + Protein dithiol + 2 p-Benzoquinone <=> Protein-trisulfide + 2 Hydroquinone (R13227, EC 1.8.5.10). Catalysed by [DsrC]-trisulfide reductase subunit M: THEYE_A0005; [DsrC]-trisulfide reductase subunit K: THEYE_A0006; [DsrC]-trisulfide reductase subunit O: THEYE_A0008; [DsrC]-trisulfide reductase subunit P: THEYE_A0009.

Reaction sequence 3 (genes listed for only part of it):
Step 1: CO2 + D-Ribulose 1,5-bisphosphate <=> 3-Phospho-D-glycerate. Reaction R00024. No gene is listed for this step.
Step 2: 3-Phospho-D-glycerate <=> 3-Phospho-D-glyceroyl phosphate. ATP + 3-Phospho-D-glycerate <=> ADP + 3-Phospho-D-glyceroyl phosphate (R01512, EC 2.7.2.3). Catalysed by phosphoglycerate kinase: pgk (THEYE_A0247).
Step 3: 3-Phospho-D-glyceroyl phosphate <=> D-Glyceraldehyde 3-phosphate. D-Glyceraldehyde 3-phosphate + Orthophosphate + NAD+ <=> 3-Phospho-D-glyceroyl phosphate + NADH + H+ (R01061, EC 1.2.1.12). Catalysed by glyceraldehyde 3-phosphate dehydrogenase (phosphorylating): gap (THEYE_A0248), THEYE_A1198.
Step 4: D-Glyceraldehyde 3-phosphate <=> Glycerone phosphate (R01015, EC 5.3.1.1). Catalysed by triosephosphate isomerase (TIM): tpiA (THEYE_A1144).
Step 5: D-Glyceraldehyde 3-phosphate + Glycerone phosphate <=> D-Fructose 1,6-bisphosphate. D-Fructose 1,6-bisphosphate <=> Glycerone phosphate + D-Glyceraldehyde 3-phosphate (R01068, EC 4.1.2.13). Catalysed by fructose-bisphosphate aldolase, class II: THEYE_A1945.
Step 6: D-Fructose 1,6-bisphosphate <=> D-Fructose 6-phosphate. D-Fructose 1,6-bisphosphate + H2O <=> D-Fructose 6-phosphate + Orthophosphate (R00762, EC 3.1.3.11). Catalysed by fructose-1,6-bisphosphatase II: glpX (THEYE_A0376).
Step 7: D-Fructose 6-phosphate + D-Glyceraldehyde 3-phosphate <=> D-Erythrose 4-phosphate + D-Xylulose 5-phosphate. Reaction R01067 (THEYE_A0954, THEYE_A1485, THEYE_A1486, THEYE_A1519, THEYE_A1520), as in step 1 of reaction sequence 1.
Step 8: D-Erythrose 4-phosphate + Glycerone phosphate <=> Sedoheptulose 1,7-bisphosphate. Sedoheptulose 1,7-bisphosphate <=> Glycerone phosphate + D-Erythrose 4-phosphate (R01829, EC 4.1.2.13). Catalysed by fructose-bisphosphate aldolase, class II: THEYE_A1945.
Step 9: From the product of step 7: D-Erythrose 4-phosphate + D-Fructose 6-phosphate <=> Sedoheptulose 7-phosphate + D-Glyceraldehyde 3-phosphate. Reaction R08575 (THEYE_A0167), as in step 2 of reaction sequence 1.
Step 10: From the product of step 8: Sedoheptulose 1,7-bisphosphate <=> Sedoheptulose 7-phosphate. Reaction R01845. No gene is listed for this step.
Step 11: Sedoheptulose 7-phosphate + D-Glyceraldehyde 3-phosphate <=> D-Ribose 5-phosphate + D-Xylulose 5-phosphate. Reaction R01641 (THEYE_A0954, THEYE_A1485, THEYE_A1486, THEYE_A1519, THEYE_A1520), as in step 3 of reaction sequence 1.
Step 12: D-Ribose 5-phosphate <=> D-Ribulose 5-phosphate. Reaction R01056 (rpiB), as in step 5 of reaction sequence 1.
Step 13: From the product of step 11: D-Xylulose 5-phosphate <=> D-Ribulose 5-phosphate. Reaction R01529 (rpe), as in step 4 of reaction sequence 1.
Step 14: D-Ribulose 5-phosphate <=> D-Ribulose 1,5-bisphosphate. Reaction R01523. No gene is listed for this step.

Reaction sequence 4 (genes listed for only part of it):
Step 1: Acetyl-CoA <=> Pyruvate. 2 Reduced ferredoxin + Acetyl-CoA + CO2 + 2 H+ <=> 2 Oxidized ferredoxin + Pyruvate + CoA (R01196, EC 1.2.7.1, 1.2.7.11). Catalysed by pyruvate ferredoxin oxidoreductase alpha subunit: THEYE_A0909; pyruvate ferredoxin oxidoreductase beta subunit: THEYE_A0910; pyruvate ferredoxin oxidoreductase delta subunit: THEYE_A0908; pyruvate ferredoxin oxidoreductase gamma subunit: THEYE_A0907; 2-oxoglutarate/2-oxoacid ferredoxin oxidoreductase subunit alpha: THEYE_A0984, THEYE_A1971; 2-oxoglutarate/2-oxoacid ferredoxin oxidoreductase subunit beta: THEYE_A0983, THEYE_A1045.
Step 2: Pyruvate <=> Phosphoenolpyruvate. ATP + Pyruvate + H2O <=> AMP + Phosphoenolpyruvate + Orthophosphate (R00199, EC 2.7.9.2). Catalysed by pyruvate, water dikinase: THEYE_A0726. Alternatively: ATP + Pyruvate + Orthophosphate <=> AMP + Phosphoenolpyruvate + Diphosphate (R00206, EC 2.7.9.1). Catalysed by pyruvate, orthophosphate dikinase: ppdK (THEYE_A1138), THEYE_A1197.
Step 3: Phosphoenolpyruvate <=> Oxaloacetate. Reaction R00345. No gene is listed for this step.
  Alternative to steps 2-3: Pyruvate <=> Oxaloacetate. ATP + Pyruvate + HCO3- <=> ADP + Orthophosphate + Oxaloacetate (R00344, EC 6.4.1.1). Catalysed by pyruvate carboxylase subunit A: accC2 (THEYE_A1738); pyruvate carboxylase subunit B: oadA (THEYE_A1737).
Step 4: Oxaloacetate <=> (S)-Malate. (S)-Malate + NAD+ <=> Oxaloacetate + NADH + H+ (R00342, EC 1.1.1.37). Catalysed by malate dehydrogenase: mdh1 (THEYE_A1587), mdh2 (THEYE_A1639).
Step 5: (S)-Malate <=> Fumarate. (S)-Malate <=> Fumarate + H2O (R01082, EC 4.2.1.2). Catalysed by fumarate hydratase subunit alpha: THEYE_A0456; fumarate hydratase subunit beta: THEYE_A0457.
Step 6: Fumarate <=> Succinate. Quinone + Succinate <=> Hydroquinone + Fumarate (R02164, EC 1.3.5.1). Catalysed by succinate dehydrogenase flavoprotein subunit: sdhA (THEYE_A0770); succinate dehydrogenase iron-sulfur subunit: THEYE_A0771; succinate dehydrogenase cytochrome b subunit: THEYE_A0772; succinate dehydrogenase membrane anchor subunit: THEYE_A0773.
Step 7: Succinate <=> Succinyl-CoA. Reaction R00405. No gene is listed for this step.
Step 8: Succinyl-CoA <=> 2-Oxoglutarate. 2 Reduced ferredoxin + Succinyl-CoA + CO2 + 2 H+ <=> 2 Oxidized ferredoxin + 2-Oxoglutarate + CoA (R01197, EC 1.2.7.11, 1.2.7.3). Catalysed by 2-oxoglutarate/2-oxoacid ferredoxin oxidoreductase subunit alpha: THEYE_A0984, THEYE_A1971; 2-oxoglutarate/2-oxoacid ferredoxin oxidoreductase subunit beta: THEYE_A0983, THEYE_A1045; 2-oxoglutarate ferredoxin oxidoreductase subunit delta: THEYE_A0616; 2-oxoglutarate ferredoxin oxidoreductase subunit gamma: THEYE_A1044.
Step 9: 2-Oxoglutarate <=> Isocitrate. Reaction R00267. No gene is listed for this step.
Step 10: Isocitrate <=> cis-Aconitate. Isocitrate <=> cis-Aconitate + H2O (R01900, EC 4.2.1.3). Catalysed by aconitate hydratase: THEYE_A1132.
Step 11: cis-Aconitate <=> Citrate. Citrate <=> cis-Aconitate + H2O (R01325, EC 4.2.1.3). Catalysed by aconitate hydratase: THEYE_A1132.
Step 12: Citrate <=> (3S)-Citryl-CoA. Reaction R01322. No gene is listed for this step.
Step 13: (3S)-Citryl-CoA <=> Oxaloacetate + Acetyl-CoA. Reaction R00354. No gene is listed for this step.

Reaction sequence 5 (genes listed for only part of it):
Step 1: beta-D-Glucose 6-phosphate <=> D-Glucono-1,5-lactone 6-phosphate. Reaction R02736 or R10907. No gene is listed for this step.
Step 2: D-Glucono-1,5-lactone 6-phosphate <=> 6-Phospho-D-gluconate. Reaction R02035. No gene is listed for this step.
Step 3: 6-Phospho-D-gluconate <=> D-Ribulose 5-phosphate. Reaction R01528 or R10221. No gene is listed for this step.
Step 4: D-Ribulose 5-phosphate <=> D-Xylulose 5-phosphate. Reaction R01529 (rpe), as in step 4 of reaction sequence 1.
Step 5: From the product of step 3: D-Ribulose 5-phosphate <=> D-Ribose 5-phosphate. Reaction R01056 (rpiB), as in step 5 of reaction sequence 1.
Step 6: D-Ribose 5-phosphate + D-Xylulose 5-phosphate <=> Sedoheptulose 7-phosphate + D-Glyceraldehyde 3-phosphate. Reaction R01641 (THEYE_A0954, THEYE_A1485, THEYE_A1486, THEYE_A1519, THEYE_A1520), as in step 3 of reaction sequence 1.
Step 7: Sedoheptulose 7-phosphate + D-Glyceraldehyde 3-phosphate <=> D-Erythrose 4-phosphate + D-Fructose 6-phosphate. Reaction R08575 (THEYE_A0167), as in step 2 of reaction sequence 1.
Step 8: D-Erythrose 4-phosphate + D-Xylulose 5-phosphate <=> D-Fructose 6-phosphate + D-Glyceraldehyde 3-phosphate. Reaction R01067 (THEYE_A0954, THEYE_A1485, THEYE_A1486, THEYE_A1519, THEYE_A1520), as in step 1 of reaction sequence 1.
Step 9: D-Fructose 6-phosphate <=> alpha-D-Glucose 6-phosphate. alpha-D-Glucose 6-phosphate <=> D-Fructose 6-phosphate (R13199, EC 5.3.1.9). Catalysed by glucose-6-phosphate isomerase: pgi (THEYE_A0152).
Step 10: alpha-D-Glucose 6-phosphate <=> beta-D-Glucose 6-phosphate (R02739, EC 5.3.1.9). Catalysed by glucose-6-phosphate isomerase: pgi.

Further reactions:
  Acetyl-CoA <=> Malonyl-CoA. ATP + Acetyl-CoA + HCO3- <=> ADP + Orthophosphate + Malonyl-CoA (R00742, EC 6.4.1.2). Catalysed by acetyl-CoA carboxylase, biotin carboxylase subunit: accC1 (THEYE_A0398); acetyl-CoA carboxylase carboxyl transferase subunit alpha: accA (THEYE_A0319); acetyl-CoA carboxylase carboxyl transferase subunit beta: accD (THEYE_A0559); acetyl-CoA carboxylase biotin carboxyl carrier protein: accB (THEYE_A0399).
  Oxaloacetate + Acetyl-CoA <=> Citrate. Citrate + CoA <=> Acetyl-CoA + H2O + Oxaloacetate (R00351, EC 2.3.3.3). Catalysed by citrate (Re)-synthase: THEYE_A1277.
  2-Oxoglutarate <=> L-Glutamate. L-Glutamate + NADP+ + H2O <=> 2-Oxoglutarate + Ammonia + NADPH + H+ (R00248, EC 1.4.1.13). Catalysed by glutamate synthase (NADPH) large chain: THEYE_A1687.
  (S)-2-Hydroxyglutarate <=> 2-Oxoglutarate. (S)-2-Hydroxyglutarate + Quinone <=> 2-Oxoglutarate + Hydroquinone (R12217, EC 1.1.5.13). Catalysed by (S)-2-hydroxyglutarate dehydrogenase: THEYE_A1961.
  Glycine <=> L-Serine. 5,10-Methylenetetrahydrofolate + Glycine + H2O <=> Tetrahydrofolate + L-Serine (R00945, EC 2.1.2.1). Catalysed by glycine hydroxymethyltransferase: glyA2 (THEYE_A1387).
  2-Phospho-D-glycerate <=> Phosphoenolpyruvate. 2-Phospho-D-glycerate <=> Phosphoenolpyruvate + H2O (R00658, EC 4.2.1.11). Catalysed by enolase 1/2/3: eno (THEYE_A1004).
  Phenylacetic acid <=> Phenylacetyl-CoA. ATP + Phenylacetic acid + CoA <=> AMP + Diphosphate + Phenylacetyl-CoA (R02539, EC 6.2.1.30). Catalysed by phenylacetate-CoA ligase: THEYE_A0782.
  CO2 <=> Formylmethanofuran. Formylmethanofuran + 2 Oxidized ferredoxin + H2O <=> Methanofuran + 2 Reduced ferredoxin + CO2 + 2 H+ (R03015, EC 1.2.7.12). Catalysed by formylmethanofuran dehydrogenase subunit E: THEYE_A1399.
  Coenzyme M 7-mercaptoheptanoylthreonine-phosphate heterodisulfide <=> Coenzyme B + Coenzyme M. Coenzyme B + Coenzyme M + 2 Oxidized ferredoxin <=> Coenzyme M 7-mercaptoheptanoylthreonine-phosphate heterodisulfide + 2 Reduced ferredoxin + 2 H+ (R11931, EC 1.8.7.3). Catalysed by heterodisulfide reductase subunit A2: THEYE_A0615, THEYE_A1371; heterodisulfide reductase subunit B2: THEYE_A1368; heterodisulfide reductase subunit C2: THEYE_A1369.
  Coenzyme M 7-mercaptoheptanoylthreonine-phosphate heterodisulfide <=> Coenzyme B + Coenzyme M. Coenzyme B + Coenzyme M + 2 Coenzyme F420 + 2 Reduced ferredoxin + 2 H+ <=> Coenzyme M 7-mercaptoheptanoylthreonine-phosphate heterodisulfide + 2 Reduced coenzyme F420 + 2 Oxidized ferredoxin (R11928, EC 1.8.98.4). Catalysed by heterodisulfide reductase subunit A2: THEYE_A0615, THEYE_A1371; heterodisulfide reductase subunit B2: THEYE_A1368; heterodisulfide reductase subunit C2: THEYE_A1369.
  Coenzyme M 7-mercaptoheptanoylthreonine-phosphate heterodisulfide <=> Coenzyme B + Coenzyme M. Coenzyme B + Coenzyme M + 2 Reduced ferredoxin + 2 H+ <=> Coenzyme M 7-mercaptoheptanoylthreonine-phosphate heterodisulfide + 2 Oxidized ferredoxin + 2 Hydrogen (R11943, EC 1.8.98.5). Catalysed by heterodisulfide reductase subunit A2: THEYE_A0615, THEYE_A1371; heterodisulfide reductase subunit B2: THEYE_A1368; heterodisulfide reductase subunit C2: THEYE_A1369; F420-non-reducing hydrogenase large subunit: THEYE_A1365; F420-non-reducing hydrogenase iron-sulfur subunit: vhuD (THEYE_A1367); F420-non-reducing hydrogenase small subunit: THEYE_A1366.
  Coenzyme M 7-mercaptoheptanoylthreonine-phosphate heterodisulfide <=> Coenzyme B + Coenzyme M. Coenzyme B + Coenzyme M + 2 Reduced ferredoxin + 2 CO2 + 2 H+ <=> Coenzyme M 7-mercaptoheptanoylthreonine-phosphate heterodisulfide + 2 Oxidized ferredoxin + 2 Formate (R11944, EC 1.8.98.6). Catalysed by heterodisulfide reductase subunit A2: THEYE_A0615, THEYE_A1371; heterodisulfide reductase subunit B2: THEYE_A1368; heterodisulfide reductase subunit C2: THEYE_A1369; F420-non-reducing hydrogenase iron-sulfur subunit: vhuD.
  Acetate <=> Acetyl-CoA. ATP + Acetate + CoA <=> AMP + Diphosphate + Acetyl-CoA (R00235, EC 6.2.1.1). Catalysed by acetyl-CoA synthetase: acsA (THEYE_A0029).
  Acetyl-CoA <=> 5-Methyl-5,6,7,8-tetrahydromethanopterin. Acetyl-CoA + 5,6,7,8-Tetrahydromethanopterin <=> CoA + 5-Methyl-5,6,7,8-tetrahydromethanopterin + CO (R09096). Catalysed by acetyl-CoA decarbonylase/synthase, CODH/ACS complex subunit delta: THEYE_A1472; acetyl-CoA decarbonylase/synthase, CODH/ACS complex subunit gamma: THEYE_A1471.
  Formate + Tetrahydrofolate <=> 10-Formyltetrahydrofolate. Tetrahydrofolate + Formate + ATP <=> ADP + Orthophosphate + 10-Formyltetrahydrofolate (R00943, EC 6.3.4.3). Catalysed by methylenetetrahydrofolate dehydrogenase (NADP+) / methenyltetrahydrofolate cyclohydrolase / formyltetrahydrofolate synthetase: fhs (THEYE_A0513).
  10-Formyltetrahydrofolate <=> 5,10-Methenyltetrahydrofolate. 5,10-Methenyltetrahydrofolate + H2O <=> 10-Formyltetrahydrofolate + H+ (R01655, EC 3.5.4.9). Catalysed by methylenetetrahydrofolate dehydrogenase (NADP+) / methenyltetrahydrofolate cyclohydrolase / formyltetrahydrofolate synthetase: fhs; methylenetetrahydrofolate dehydrogenase (NADP+) / methenyltetrahydrofolate cyclohydrolase: THEYE_A0674.
  5,10-Methenyltetrahydrofolate <=> 5,10-Methylenetetrahydrofolate. 5,10-Methylenetetrahydrofolate + NADP+ <=> 5,10-Methenyltetrahydrofolate + NADPH (R01220, EC 1.5.1.5). Catalysed by methylenetetrahydrofolate dehydrogenase (NADP+) / methenyltetrahydrofolate cyclohydrolase / formyltetrahydrofolate synthetase: fhs; methylenetetrahydrofolate dehydrogenase (NADP+) / methenyltetrahydrofolate cyclohydrolase: THEYE_A0674.
  5,10-Methylenetetrahydrofolate <=> 5-Methyltetrahydrofolate. 5-Methyltetrahydrofolate + NAD+ <=> 5,10-Methylenetetrahydrofolate + NADH + H+ (R07168, EC 1.5.1.54). Catalysed by methylenetetrahydrofolate reductase (NADH): THEYE_A0676.
  Acetyl-CoA + Tetrahydrofolate <=> CO + 5-Methyltetrahydrofolate. Tetrahydrofolate + Acetyl-CoA <=> 5-Methyltetrahydrofolate + CoA + CO (R10243, EC 2.1.1.258, 2.3.1.169). Catalysed by acetyl-CoA decarbonylase/synthase, CODH/ACS complex subunit delta: THEYE_A1472; acetyl-CoA decarbonylase/synthase, CODH/ACS complex subunit gamma: THEYE_A1471.
  (2R)-3-Sulfolactate <=> 3-Sulfopyruvate. (2R)-3-Sulfolactate + NAD+ <=> 3-Sulfopyruvate + NADH + H+ (R07136, EC 1.1.1.37). Catalysed by malate dehydrogenase: mdh1, mdh2.
  D-Glyceraldehyde <=> D-Glycerate. D-Glyceraldehyde + H2O + Oxidized ferredoxin <=> D-Glycerate + H+ + Reduced ferredoxin (R08571, EC 1.2.7.5). Catalysed by aldehyde:ferredoxin oxidoreductase: THEYE_A0109, THEYE_A0591, THEYE_A1699.
  L-Aspartate <=> 4-Phospho-L-aspartate. ATP + L-Aspartate <=> ADP + 4-Phospho-L-aspartate (R00480, EC 2.7.2.4). Catalysed by aspartate kinase: THEYE_A1522.
  4-Phospho-L-aspartate <=> L-Aspartate 4-semialdehyde. L-Aspartate 4-semialdehyde + Orthophosphate + NADP+ <=> 4-Phospho-L-aspartate + NADPH + H+ (R02291, EC 1.2.1.11). Catalysed by aspartate-semialdehyde dehydrogenase: asd (THEYE_A0113).
  D-Fructose 6-phosphate <=> D-Fructose 1,6-bisphosphate. ATP + D-Fructose 6-phosphate <=> ADP + D-Fructose 1,6-bisphosphate (R00756, EC 2.7.1.11). Catalysed by ATP-dependent phosphofructokinase / diphosphate-dependent phosphofructokinase: THEYE_A1948.
  Adenylyl sulfate <=> 3'-Phosphoadenylyl sulfate. ATP + Adenylyl sulfate <=> ADP + 3'-Phosphoadenylyl sulfate (R00509, EC 2.7.1.25). Catalysed by adenylylsulfate kinase: cysC (THEYE_A0476).
  CO <=> Acetyl-CoA. Acetyl-CoA + Tetrahydrosarcinapterin <=> CoA + 5-Methyl-H4SPT + CO (R10219). Catalysed by acetyl-CoA decarbonylase/synthase, CODH/ACS complex subunit delta: THEYE_A1472; acetyl-CoA decarbonylase/synthase, CODH/ACS complex subunit gamma: THEYE_A1471.
  Nitrite <=> Ammonia. Ammonia + 2 H2O + 6 Ferricytochrome c <=> Nitrite + 6 Ferrocytochrome c + 6 H+ (R05712, EC 1.7.2.2). Catalysed by nitrite reductase (cytochrome c-552): nrfA (THEYE_A0193); cytochrome c nitrite reductase small subunit: THEYE_A0192.
  Acetate <=> Acetyl-CoA. ATP + Acetate + CoA <=> ADP + Acetyl-CoA + Orthophosphate (R00229, EC 6.2.1.13). Catalysed by acetate---CoA ligase (ADP-forming): THEYE_A1602, THEYE_A1654.
  Acetylene <=> Ethylene. Acetylene + Reduced ferredoxin + 2 H+ + ATP + H2O <=> Ethylene + Oxidized ferredoxin + ADP + Orthophosphate (R05496, EC 1.18.6.1). Catalysed by nitrogenase molybdenum-iron protein alpha chain: nifD (THEYE_A1716); nitrogenase iron protein NifH: nifH (THEYE_A1717); nitrogenase molybdenum-iron protein beta chain: nifK (THEYE_A1715).
  Glycolate <=> Glyoxylate. Glycolate + Oxygen <=> Glyoxylate + Hydrogen peroxide (R00475, EC 1.1.3.15). Catalysed by glycolate dehydrogenase FAD-linked subunit: THEYE_A0668, THEYE_A1992; glycolate dehydrogenase iron-sulfur subunit: THEYE_A0169, THEYE_A0667.
  Glycolate <=> Glyoxylate. Glycolate + Acceptor <=> Glyoxylate + Reduced acceptor (R00476, EC 1.1.99.14). Catalysed by glycolate dehydrogenase FAD-linked subunit: THEYE_A0668, THEYE_A1992; glycolate dehydrogenase iron-sulfur subunit: THEYE_A0169, THEYE_A0667.
  Pyruvate <=> Phosphoenolpyruvate. ATP + Pyruvate <=> ADP + Phosphoenolpyruvate (R00200, EC 2.7.1.40). Catalysed by pyruvate kinase: pyk (THEYE_A0679).
  Pyruvate <=> Acetyl-CoA. Pyruvate + CoA + NAD+ <=> Acetyl-CoA + CO2 + NADH + H+ (R00209, EC 1.2.1.104). Catalysed by dihydrolipoyl dehydrogenase: lpdA (THEYE_A1006).
  L-Glutamate <=> L-Glutamine. 2 L-Glutamate + NADP+ <=> L-Glutamine + 2-Oxoglutarate + NADPH + H+ (R00114, EC 1.4.1.13). Catalysed by glutamate synthase (NADPH) large chain: THEYE_A1687.
  2-Oxoglutarate <=> Succinyl-CoA. 2-Oxoglutarate + CoA + NAD+ <=> Succinyl-CoA + CO2 + NADH + H+ (R08549, EC 1.2.1.105). Catalysed by dihydrolipoyl dehydrogenase: lpdA.
  L-Glutamate <=> L-Glutamyl-tRNA(Glu). tRNA(Glu) + L-Glutamate + ATP <=> L-Glutamyl-tRNA(Glu) + Diphosphate + AMP (R05578, EC 6.1.1.17). Catalysed by glutamyl-tRNA synthetase: gltX (THEYE_A2003).
  L-Glutamyl-tRNA(Glu) <=> (S)-4-Amino-5-oxopentanoate. L-Glutamyl-tRNA(Glu) + NADPH + H+ <=> (S)-4-Amino-5-oxopentanoate + tRNA(Glu) + NADP+ (R04109, EC 1.2.1.70). Catalysed by glutamyl-tRNA reductase: hemA (THEYE_A0716).
  (S)-4-Amino-5-oxopentanoate <=> 5-Aminolevulinate. 5-Aminolevulinate <=> (S)-4-Amino-5-oxopentanoate (R02272, EC 5.4.3.8). Catalysed by glutamate-1-semialdehyde 2,1-aminomutase: hemL (THEYE_A0147).
  5-Aminolevulinate <=> Porphobilinogen. 2 5-Aminolevulinate <=> Porphobilinogen + 2 H2O (R00036, EC 4.2.1.24). Catalysed by porphobilinogen synthase: hemB (THEYE_A0690).
  Porphobilinogen <=> Hydroxymethylbilane. 4 Porphobilinogen + H2O <=> Hydroxymethylbilane + 4 Ammonia (R00084, EC 2.5.1.61). Catalysed by hydroxymethylbilane synthase: hemC (THEYE_A0717).
  Hydroxymethylbilane <=> Uroporphyrinogen III. Hydroxymethylbilane <=> Uroporphyrinogen III + H2O (R03165, EC 4.2.1.75). Catalysed by uroporphyrinogen III methyltransferase / synthase: THEYE_A0718.
  Uroporphyrinogen III <=> Precorrin 2. 2 S-Adenosyl-L-methionine + Uroporphyrinogen III <=> 2 S-Adenosyl-L-homocysteine + Precorrin 2 (R03194, EC 2.1.1.107). Catalysed by uroporphyrinogen III methyltransferase / synthase: THEYE_A0718.
  Isocitrate <=> 2-Oxoglutarate. Isocitrate + NAD+ <=> 2-Oxoglutarate + CO2 + NADH + H+ (R00709, EC 1.1.1.41). Catalysed by isocitrate dehydrogenase (NAD+): THEYE_A1278.
  3-Phospho-D-glycerate <=> 3-Phosphonooxypyruvate. 3-Phospho-D-glycerate + NAD+ <=> 3-Phosphonooxypyruvate + NADH + H+ (R01513, EC 1.1.1.95). Catalysed by D-3-phosphoglycerate dehydrogenase / 2-oxoglutarate reductase: serA (THEYE_A0937).
  D-Fructose 6-phosphate <=> D-Fructose 1,6-bisphosphate. Diphosphate + D-Fructose 6-phosphate <=> Orthophosphate + D-Fructose 1,6-bisphosphate (R00764, EC 2.7.1.90). Catalysed by ATP-dependent phosphofructokinase / diphosphate-dependent phosphofructokinase: THEYE_A1948.
  D-Ribose 5-phosphate <=> 5-Phospho-alpha-D-ribose 1-diphosphate. ATP + D-Ribose 5-phosphate <=> AMP + 5-Phospho-alpha-D-ribose 1-diphosphate (R01049, EC 2.7.6.1). Catalysed by ribose-phosphate pyrophosphokinase: THEYE_A1455.
  L-Serine <=> 5,10-Methylenetetrahydromethanopterin. L-Serine + 5,6,7,8-Tetrahydromethanopterin <=> 5,10-Methylenetetrahydromethanopterin + Glycine + H2O (R09099, EC 2.1.2.1). Catalysed by glycine hydroxymethyltransferase: glyA2.
  2-Phospho-D-glycerate <=> 3-Phospho-D-glycerate (R01518, EC 5.4.2.12). Catalysed by 2,3-bisphosphoglycerate-independent phosphoglycerate mutase: THEYE_A1261, THEYE_A1682.
  alpha-D-Glucose 6-phosphate <=> beta-D-Fructose 6-phosphate (R02740, EC 5.3.1.9). Catalysed by glucose-6-phosphate isomerase: pgi.
  4-Hydroxybenzoate <=> Phenol. 4-Hydroxybenzoate <=> Phenol + CO2 (R01238, EC 4.1.1.61). Catalysed by flavin prenyltransferase: THEYE_A0981.
  Formate <=> CO2. Formate + NAD+ <=> H+ + CO2 + NADH (R00519, EC 1.17.1.9). Catalysed by formate dehydrogenase major subunit: THEYE_A0891; formate dehydrogenase iron-sulfur subunit: THEYE_A0683, THEYE_A0893, THEYE_A1281.
  Formylmethanofuran <=> Formate. Formylmethanofuran + H2O <=> Formate + Methanofuran (R08060, EC 1.2.7.12). Catalysed by formylmethanofuran dehydrogenase subunit E: THEYE_A1399.
  L-Aspartate 4-semialdehyde <=> (2S,4S)-4-Hydroxy-2,3,4,5-tetrahydrodipicolinate. L-Aspartate 4-semialdehyde + Pyruvate <=> (2S,4S)-4-Hydroxy-2,3,4,5-tetrahydrodipicolinate + H2O (R10147, EC 4.3.3.7). Catalysed by 4-hydroxy-tetrahydrodipicolinate synthase: dapA (THEYE_A0933).
  Ammonia <=> L-Glutamine. ATP + L-Glutamate + Ammonia <=> ADP + Orthophosphate + L-Glutamine (R00253, EC 6.3.1.2). Catalysed by glutamine synthetase: glnA (THEYE_A1685).
  3'-Phosphoadenylyl sulfate <=> Adenylyl sulfate. 3'-Phosphoadenylyl sulfate + H2O <=> Adenylyl sulfate + Orthophosphate (R00508, EC 3.1.3.7). Catalysed by bifunctional oligoribonuclease and PAP phosphatase NrnA: THEYE_A1886.
  Nitrogen <=> Ammonia. 16 ATP + Nitrogen + 8 Reduced ferredoxin + 8 H+ + 16 H2O <=> 16 Orthophosphate + 16 ADP + 8 Oxidized ferredoxin + 2 Ammonia + Hydrogen (R05185, EC 1.18.6.1). Catalysed by nitrogenase molybdenum-iron protein alpha chain: nifD; nitrogenase iron protein NifH: nifH; nitrogenase molybdenum-iron protein beta chain: nifK.
  Thiosulfate <=> Hydrogen sulfide. Thiosulfate + Menaquinol <=> Sulfite + Hydrogen sulfide + Menaquinone (R10149, EC 1.8.5.5). Catalysed by thiosulfate reductase / polysulfide reductase chain A: THEYE_A1128, THEYE_A1157.
  D-Glucose 1-phosphate <=> UDP-glucose. UTP + D-Glucose 1-phosphate <=> Diphosphate + UDP-glucose (R00289, EC 2.7.7.9). Catalysed by UTP--glucose-1-phosphate uridylyltransferase: galU (THEYE_A0860).
  UDP-glucose <=> UDP-glucuronate. UDP-glucose + H2O + 2 NAD+ <=> UDP-glucuronate + 2 NADH + 2 H+ (R00286, EC 1.1.1.22). Catalysed by UDPglucose 6-dehydrogenase: THEYE_A0998.
  Trithionate <=> HSO3-. Trithionate + HO- + NAD+ + 2 H2O <=> 3 HSO3- + NADH + H+ (R00295, EC 1.8.1.22). Catalysed by dissimilatory sulfite reductase alpha subunit: dsrA; dissimilatory sulfite reductase beta subunit: dsrB.
  Ethanol <=> Acetaldehyde. Ethanol + NAD+ <=> Acetaldehyde + NADH + H+ (R00754, EC 1.1.1.1). Catalysed by alcohol dehydrogenase, propanol-preferring: THEYE_A0694.
  D-Fructose 1-phosphate <=> Glycerone phosphate. D-Fructose 1-phosphate <=> Glycerone phosphate + D-Glyceraldehyde (R02568, EC 4.1.2.13). Catalysed by fructose-bisphosphate aldolase, class II: THEYE_A1945.
  beta-D-Glucose <=> beta-D-Glucose 6-phosphate. ATP + beta-D-Glucose <=> ADP + beta-D-Glucose 6-phosphate (R01600, EC 2.7.1.2). Catalysed by glucokinase: THEYE_A0100.
  alpha-D-Glucose <=> alpha-D-Glucose 6-phosphate. ATP + alpha-D-Glucose <=> ADP + alpha-D-Glucose 6-phosphate (R01786, EC 2.7.1.2). Catalysed by glucokinase: THEYE_A0100.
  D-Glucose 1-phosphate <=> alpha-D-Glucose 6-phosphate (R00959, EC 5.4.2.2). Catalysed by phosphomannomutase / phosphoglucomutase: THEYE_A0095.
  Benzoyl phosphate <=> Benzoate. Benzoyl phosphate + H2O <=> Benzoate + Orthophosphate (R01421, EC 3.6.1.7). Catalysed by acylphosphatase: THEYE_A0841.
  O-Phospho-L-homoserine <=> L-Threonine. O-Phospho-L-homoserine + H2O <=> L-Threonine + Orthophosphate (R01466, EC 4.2.3.1). Catalysed by threonine synthase: thrC1 (THEYE_A1678), thrC2 (THEYE_A1681).
  L-Homoserine <=> L-Aspartate 4-semialdehyde. L-Homoserine + NAD+ <=> L-Aspartate 4-semialdehyde + NADH + H+ (R01773, EC 1.1.1.3). Catalysed by homoserine dehydrogenase: THEYE_A1986.
  L-Homoserine <=> L-Aspartate 4-semialdehyde. L-Homoserine + NADP+ <=> L-Aspartate 4-semialdehyde + NADPH + H+ (R01775, EC 1.1.1.3). Catalysed by homoserine dehydrogenase: THEYE_A1986.
  LL-2,6-Diaminoheptanedioate <=> meso-2,6-Diaminoheptanedioate (R02735, EC 5.1.1.7). Catalysed by diaminopimelate epimerase: dapF (THEYE_A1134).
  meso-2,6-Diaminoheptanedioate <=> L-Lysine. meso-2,6-Diaminoheptanedioate <=> L-Lysine + CO2 (R00451, EC 4.1.1.20). Catalysed by diaminopimelate decarboxylase: lysA (THEYE_A1133).
  L-Fuculose 1-phosphate <=> (S)-Lactaldehyde + Glycerone phosphate. L-Fuculose 1-phosphate <=> Glycerone phosphate + (S)-Lactaldehyde (R02262, EC 4.1.2.17). Catalysed by L-fuculose-phosphate aldolase: THEYE_A0198.
  D-Allose 6-phosphate <=> D-Allulose 6-phosphate (R09030, EC 5.3.1.6). Catalysed by ribose 5-phosphate isomerase B: rpiB.
  2,3,4,5-Tetrahydrodipicolinate <=> (2S,4S)-4-Hydroxy-2,3,4,5-tetrahydrodipicolinate. 2,3,4,5-Tetrahydrodipicolinate + NAD+ + H2O <=> (2S,4S)-4-Hydroxy-2,3,4,5-tetrahydrodipicolinate + NADH + H+ (R04198, EC 1.17.1.8). Catalysed by 4-hydroxy-tetrahydrodipicolinate reductase: dapB1 (THEYE_A1597), dapB2 (THEYE_A1649).
  2,3,4,5-Tetrahydrodipicolinate <=> (2S,4S)-4-Hydroxy-2,3,4,5-tetrahydrodipicolinate. 2,3,4,5-Tetrahydrodipicolinate + NADP+ + H2O <=> (2S,4S)-4-Hydroxy-2,3,4,5-tetrahydrodipicolinate + NADPH + H+ (R04199, EC 1.17.1.8). Catalysed by 4-hydroxy-tetrahydrodipicolinate reductase: dapB1, dapB2.
  N-Succinyl-LL-2,6-diaminoheptanedioate <=> N-Succinyl-2-L-amino-6-oxoheptanedioate. N-Succinyl-LL-2,6-diaminoheptanedioate + 2-Oxoglutarate <=> N-Succinyl-2-L-amino-6-oxoheptanedioate + L-Glutamate (R04475, EC 2.6.1.17). Catalysed by acetylornithine/N-succinyldiaminopimelate aminotransferase: THEYE_A0671.
  trans-3-Chloro-2-propene-1-ol <=> trans-3-Chloroallyl aldehyde. trans-3-Chloro-2-propene-1-ol + NAD+ <=> trans-3-Chloroallyl aldehyde + NADH + H+ (R05233, EC 1.1.1.1). Catalysed by alcohol dehydrogenase, propanol-preferring: THEYE_A0694.
  cis-3-Chloro-2-propene-1-ol <=> cis-3-Chloroallyl aldehyde. cis-3-Chloro-2-propene-1-ol + NAD+ <=> cis-3-Chloroallyl aldehyde + NADH + H+ (R05234, EC 1.1.1.1). Catalysed by alcohol dehydrogenase, propanol-preferring: THEYE_A0694.
  1-Hydroxymethylnaphthalene <=> 1-Naphthaldehyde. 1-Hydroxymethylnaphthalene + NAD+ <=> 1-Naphthaldehyde + NADH + H+ (R06917, EC 1.1.1.1). Catalysed by alcohol dehydrogenase, propanol-preferring: THEYE_A0694.
  (2-Naphthyl)methanol <=> 2-Naphthaldehyde. (2-Naphthyl)methanol + NAD+ <=> 2-Naphthaldehyde + NADH + H+ (R06927, EC 1.1.1.1). Catalysed by alcohol dehydrogenase, propanol-preferring: THEYE_A0694.
  2,4-Diamino-6-nitrotoluene <=> 2,4-Diamino-6-hydroxylaminotoluene (R08034, EC 1.12.99.6, 1.2.7.1). Catalysed by pyruvate ferredoxin oxidoreductase alpha subunit: THEYE_A0909; pyruvate ferredoxin oxidoreductase beta subunit: THEYE_A0910; pyruvate ferredoxin oxidoreductase delta subunit: THEYE_A0908; pyruvate ferredoxin oxidoreductase gamma subunit: THEYE_A0907; hydrogenase large subunit: THEYE_A1942; hydrogenase small subunit: THEYE_A1943.
  2,4-Diamino-6-hydroxylaminotoluene <=> 2,4,6-Triaminotoluene (R08035, EC 1.8.1.22). Catalysed by dissimilatory sulfite reductase alpha subunit: dsrA; dissimilatory sulfite reductase beta subunit: dsrB.

Name of this pathway: Microbial metabolism in diverse environments - Thermodesulfovibrio yellowstonii
KEGG pathway tye01120
Class: Pathway map

Modules complete in this genome:
  Pentose phosphate pathway, non-oxidative phase, fructose-6P => ribose-5P (M00007)
  Dissimilatory sulfate reduction, sulfate => H2S (M00596)
  Nitrogen fixation, nitrogen => ammonia (M00175)

Related pathways:
  Glycolysis / Gluconeogenesis; Citrate cycle (TCA cycle); Pentose phosphate pathway; Pentose and glucuronate interconversions; Fructose and mannose metabolism; Ascorbate and aldarate metabolism; Purine metabolism; Glycine, serine and threonine metabolism; Lysine biosynthesis; Lysine degradation; Tyrosine metabolism; Phenylalanine metabolism; Inositol phosphate metabolism; Pyruvate metabolism; Chloroalkane and chloroalkene degradation; Naphthalene degradation; Aminobenzoate degradation; Glyoxylate and dicarboxylate metabolism; Nitrotoluene degradation; Methane metabolism; Carbon fixation by Calvin cycle; Other carbon fixation pathways; Vitamin B6 metabolism; Nicotinate and nicotinamide metabolism; Nitrogen metabolism; Sulfur metabolism
